One subsystem of Path2Models BMID000000142721, a genome-scale metabolic model of Burkholderia pseudomallei 1026b: 3 reactions and 4 genes.
The model assigns no subsystems; reactions are grouped by the KEGG pathway of their KEGG reaction, so a group may be only a fragment of its pathway. Arrows are two-way because the pipeline did not curate directions.

- H(+) + D-alanyl-D-alanine + ADP + phosphate ⇌ 2 D-alanine zwitterion + ATP in the intracellular. D-alanine:D-alanine ligase (ADP-forming) (EC 6.3.2.4), encoded by BP1026B_I0284. KEGG R01150.
- pyruvate + D-glutamate ⇌ D-alanine zwitterion + 2-oxoglutarate in the intracellular. D-Alanine:2-oxoglutarate aminotransferase (EC 2.6.1.21), encoded by BP1026B_I3097. KEGG R01148.
- D-alanine zwitterion ⇌ L-alanine zwitterion in the intracellular. alanine racemase (EC 5.1.1.1), encoded by BP1026B_I1217 or BP1026B_II0785. KEGG R00401.

Subsystem: D-Alanine metabolism